Oleispira_sp_MAG_04_testmultiplegenomes (TheMEMOLab/SalmonMicrobialGenomeAtlas_SMGA): Reactions with no subsystem (part 1 of 3)
Organism: an organism or community that the file does not name
308 reactions and 231 genes.

1. ferrocytochrome c hydrogen peroxide oxidoreductase, EC 1.11.1.5
   2 H+ + Hydrogen peroxide + 2 Ferrocytochrome c-553 <=> 2 H2O + 2 Ferricytochrome c-553  (cytosol)
   Genes: Oleispira_sp._MAG_04__testmultiplegenomes.RAST.CDS.3928 or Oleispira_sp._MAG_04__testmultiplegenomes.RAST.CDS.1500 or Oleispira_sp._MAG_04__testmultiplegenomes.RAST.CDS.777

2. polyphosphate kinase, EC 2.7.4.1
   ATP + H+ + Diphosphate <=> ADP + Inorganic triphosphate  (cytosol)
   Genes: Oleispira_sp._MAG_04__testmultiplegenomes.RAST.CDS.3173

3. adenylate kinase Inorganic triphosphate
   AMP + Inorganic triphosphate <=> ADP + Diphosphate  (cytosol)
   Genes: Oleispira_sp._MAG_04__testmultiplegenomes.RAST.CDS.3349

4. R_rxn42230, EC 2.5.1.17
   2 ATP + Reduced-Flavoproteins + 2 Cbi(II) <=> 3 H+ + 2 Inorganic triphosphate + 2 Adenosyl cobinamide + Oxidized-Flavoproteins  (cytosol)
   Genes: (Oleispira_sp._MAG_04__testmultiplegenomes.RAST.CDS.2658 or Oleispira_sp._MAG_04__testmultiplegenomes.RAST.CDS.2504) or Oleispira_sp._MAG_04__testmultiplegenomes.RAST.CDS.326

5. Adenosine 3 5 bisphosphate 3 phosphohydrolase, EC 3.1.3.7
   H2O + Adenosine 3',5'-bisphosphate => Phosphate + AMP  (cytosol)
   Genes: Oleispira_sp._MAG_04__testmultiplegenomes.RAST.CDS.1101

6. S Malate oxygen oxidoreductase, EC 1.1.3.3
   O2 + L-Malate => Hydrogen peroxide + Oxaloacetate  (cytosol)
   Genes: Oleispira_sp._MAG_04__testmultiplegenomes.RAST.CDS.1990 or Oleispira_sp._MAG_04__testmultiplegenomes.RAST.CDS.1127

7. D glucose 6 phosphate aldose ketose isomerase, EC 5.3.1.9
   D-Glucose 6-phosphate <=> D-Fructose 6-phosphate  (cytosol)
   Genes: Oleispira_sp._MAG_04__testmultiplegenomes.RAST.CDS.2093

8. D mannose 6 phosphate aldose ketose isomerase, EC 5.3.1.8
   D-Mannose 6-phosphate <=> D-Fructose 6-phosphate  (cytosol)
   Genes: Oleispira_sp._MAG_04__testmultiplegenomes.RAST.CDS.1107 or Oleispira_sp._MAG_04__testmultiplegenomes.RAST.CDS.2305

9. Acetyl CoA maltose O acetyltransferase, EC 2.3.1.79
   Acetyl-CoA + Maltose => CoA + Acetyl-maltose  (cytosol)
   Genes: Oleispira_sp._MAG_04__testmultiplegenomes.RAST.CDS.863

10. Dihydrolipoamide NAD plus oxidoreductase, EC 1.8.1.4
   NAD+ + Dihydrolipoamide <=> H+ + NADH + Lipoamide  (cytosol)
   Genes: Oleispira_sp._MAG_04__testmultiplegenomes.RAST.CDS.3707

11. 3 Hydroxy 2 methylpropanoate NAD plus oxidoreductase, EC 1.1.1.31
   NAD+ + 3-Hydroxy-2-methylpropanoate <=> H+ + NADH + 2-Methyl-3-oxopropanoate  (cytosol)
   Genes: Oleispira_sp._MAG_04__testmultiplegenomes.RAST.CDS.3972

12. O Succinylbenzoyl CoA 1 4 dihydroxy 2 naphthoate lyase, EC 4.1.3.36
   O-Succinylbenzoyl-CoA => CoA + 1,4-Dihydroxy-2-naphthoate  (cytosol)
   Genes: unknown gene

13. S 2 Aceto 2 hydroxybutanoate pyruvate lyase carboxylating, EC 2.2.1.6
   Hydroxy ethyl Thiamin diphosphate + 2-Oxobutanoate <=> Thiamine diphosphate + (S)-2-Aceto-2-hydroxybutanoate  (cytosol)
   Genes: (Oleispira_sp._MAG_04__testmultiplegenomes.RAST.CDS.3608 or Oleispira_sp._MAG_04__testmultiplegenomes.RAST.CDS.1778) and Oleispira_sp._MAG_04__testmultiplegenomes.RAST.CDS.3607

14. GramNegativeBiomass auto biomass
   40.1102 ATP + 35.5403 H2O + 0.00280616 Thiamine diphosphate + 0.00280616 Riboflavin + 0.00280616 Fe2+ + 0.00280616 Iron (Fe3+) + 0.00280616 NAD+ + 0.00280616 NADP+ + 0.219088 L-Glutamate + 0.219088 L-Glutamine + 0.00280616 Reduced glutathione + 0.00280616 CoA + 0.0908319 UTP + 0.00280616 FMN + 0.00280616 FAD + 0.00280616 Pyridoxal 5'-phosphate + 0.127801 L-Methionine + 0.00280616 S-Adenosyl-L-methionine + 0.179456 L-Serine + 0.427934 L-Alanine + 0.00280616 Protoheme + 0.135407 GTP + 0.200831 L-Aspartate + 0.50987 Glycine + 0.00280616 UDP-N-acetyl-D-glucosamine + 0.285438 L-Lysine + 0.0841036 CTP + 0.00280616 Sulfate + 0.246697 L-Arginine + 0.0472019 L-Tryptophan + 0.154519 L-Phenylalanine + 0.120677 L-Tyrosine + 0.0761465 L-Cysteine + 0.00280616 5,6,7,8-Tetrahydrofolate + 0.00280616 10-Formyltetrahydrofolate + 0.00280616 5-Methyltetrahydrofolate + 0.211073 L-Threonine + 0.00280616 Biotin + 0.375389 L-Leucine + 0.0185855 DATP + 0.00280616 Putrescine + 0.0792636 L-Histidine + 0.352233 L-Valine + 0.184355 L-Proline + 0.00280616 Adenosylcobalamin + 0.0134585 DGTP + 0.00280616 Spermidine + 0.0185855 DTTP + 0.241799 L-Isoleucine + 0.0134585 DCTP + 0.00280616 Siroheme + 0.00280616 Co2+ + 0.0250106 Undecaprenyl diphosphate + 0.00280616 Zinc + 0.00280616 Potassium + 0.00280616 ACP + 0.200831 L-Asparagine + 0.00280616 Calcium + 0.00280616 Copper + 0.00280616 Magnesium + 0.00280616 Manganese + 0.0311453 Phosphatidylethanolamine (dioctadecanoyl, n-C18:0) + 0.0311453 Phosphatidylglycerol (dioctadecanoyl, n-C18:0) + 0.00280616 Chloride + 0.00280616 Ubiquinone-8 + 0.00280616 Menaquinone 8 + 0.00280616 2-Demethylmenaquinone 8 + 0.0250106 Core oligosaccharide lipid A + 0.0250106 PGP + 0.0311453 Cardiolipin (tetraoctadecanoyl, n-C18:0) + proteinsynth + dnarep + rnatrans => 40 H+ + 40 ADP + 39.9972 Phosphate + Biomass: total + 0.484606 Diphosphate + 0.00280616 5,6-Dimethylbenzimidazole + 0.00280616 Cobinamide + 0.00280616 Apoprotein + 0.0250106 PGPm1  (cytosol)

15. Peptidoglycan subunit synthesis
   Undecaprenyl-diphospho-N-acetylmuramoyl-(N-acetylglucosamine)-L-ala-D-glu-meso-2,6-diaminopimeloyl-D-ala-D-ala + PGPm1 <=> Undecaprenyl diphosphate + PGP  (cytosol)
   Genes: Oleispira_sp._MAG_04__testmultiplegenomes.RAST.CDS.1495 or Oleispira_sp._MAG_04__testmultiplegenomes.RAST.CDS.3479 or Oleispira_sp._MAG_04__testmultiplegenomes.RAST.CDS.1176

16. ATP L selenomethione S adenosyltransferase, EC 2.5.1.6
   ATP + H2O + Selenomethionine => H+ + Phosphate + Diphosphate + Se-Adenosylselenomethionine  (cytosol)
   Genes: Oleispira_sp._MAG_04__testmultiplegenomes.RAST.CDS.3127

17. dTDP 6 deoxy L mannose NADP plus 4 oxidoreductase, EC 1.1.1.133
   NADP+ + gdprmn <=> H+ + NADPH + gdpormn  (cytosol)
   Genes: Oleispira_sp._MAG_04__testmultiplegenomes.RAST.CDS.881 or Oleispira_sp._MAG_04__testmultiplegenomes.RAST.CDS.2245 or Oleispira_sp._MAG_04__testmultiplegenomes.RAST.CDS.2307 or Oleispira_sp._MAG_04__testmultiplegenomes.RAST.CDS.301

18. Undecaprenyl diphospho N acetylmuramoyl N acetylglucosamine, EC 6.3.1.2
   ATP + Ammonium + Undecaprenyl-diphospho-N-acetylmuramoyl-(N-acetylglucosamine)-L-alanyl-D-glutamyl-L-lysyl-D-alanyl-D-alanine => H+ + ADP + Phosphate + Undecaprenyl-diphospho-N-acetylmuramoyl-(N-acetylglucosamine)-L-alanyl-D-glutaminyl-L-lysyl-D-alanyl-D-alanine  (cytosol)
   Genes: Oleispira_sp._MAG_04__testmultiplegenomes.RAST.CDS.3112

19. Undecaprenyl diphospho N acetylmuramoyl N acetylglucosamine, EC 6.3.1.2
   ATP + Ammonium + Undecaprenyl-diphospho-N-acetylmuramoyl-(N-acetylglucosamine)-L-ala-D-glu-meso-2,6-diaminopimeloyl-D-ala-D-ala => H+ + ADP + Phosphate + Undecaprenyl-diphospho-N-acetylmuramoyl-(N-acetylglucosamine)-L-alanyl-D-glutaminyl-meso-2,6-diaminopimeloyl-D-alanyl-D-alanine  (cytosol)
   Genes: Oleispira_sp._MAG_04__testmultiplegenomes.RAST.CDS.3112

20. nitric oxide NADPH2 oxygen oxidoreductase, EC 1.14.12.17
   2 O2 + NADH + 2 Nitric oxide => H+ + NAD+ + 2 Nitrate  (cytosol)
   Genes: Oleispira_sp._MAG_04__testmultiplegenomes.RAST.CDS.1293

21. nitric oxide NADPH2 oxygen oxidoreductase, EC 1.14.12.17
   2 O2 + NADPH + 2 Nitric oxide => H+ + NADP+ + 2 Nitrate  (cytosol)
   Genes: Oleispira_sp._MAG_04__testmultiplegenomes.RAST.CDS.1293

22. R06063
   H2O + 5-Hydroxyisourate => H+ + CO2 + alltn_R  (cytosol)
   Genes: unknown gene

23. R06064
   H2O + 5-Hydroxyisourate => H+ + CO2 + Allantoin  (cytosol)
   Genes: unknown gene

24. menaquinone biosynthesis protein related, EC 2.5.1.64, 4.1.1.71, 4.1.3.-
   H+ + 2-Oxoglutarate + Isochorismate => Pyruvate + CO2 + 2-Succinyl-6-hydroxy-2,4-cyclohexadiene-1-carboxylate  (cytosol)
   Genes: unknown gene

25. FACOAL140ISO, EC 6.2.1.3
   ATP + CoA + Fatty acid (Iso-C14:0) => Diphosphate + AMP + itdcoa  (cytosol)
   Genes: Oleispira_sp._MAG_04__testmultiplegenomes.RAST.CDS.3849 or Oleispira_sp._MAG_04__testmultiplegenomes.RAST.CDS.393 or Oleispira_sp._MAG_04__testmultiplegenomes.RAST.CDS.3682 or Oleispira_sp._MAG_04__testmultiplegenomes.RAST.CDS.1738

26. isotetradecanoyl glycerol 3 phosphate O acyltransferase, EC 2.3.1.15
   Glycerol 3-phosphate + itdcoa => CoA + 1itdecg3p  (cytosol)
   Genes: Oleispira_sp._MAG_04__testmultiplegenomes.RAST.CDS.3343

27. isotetradecanoyl 1 acylglycerol 3 phosphate O acyltransferase, EC 2.3.1.51
   itdcoa + 1itdecg3p => H+ + CoA + pai14  (cytosol)
   Genes: Oleispira_sp._MAG_04__testmultiplegenomes.RAST.CDS.3086 or Oleispira_sp._MAG_04__testmultiplegenomes.RAST.CDS.886

28. isotetradecanoyl phosphatidate cytidylyltransferase, EC 2.7.7.41
   CTP + pai14 => H+ + Diphosphate + cdpditdecg  (cytosol)
   Genes: Oleispira_sp._MAG_04__testmultiplegenomes.RAST.CDS.2258 or Oleispira_sp._MAG_04__testmultiplegenomes.RAST.CDS.1903

29. isotetradecanoyl CDPdiacylglycerol serine O phosphatidyltransferase, EC 2.7.8.8
   L-Serine + cdpditdecg => 2 H+ + CMP + psi14  (cytosol)
   Genes: Oleispira_sp._MAG_04__testmultiplegenomes.RAST.CDS.2189 or Oleispira_sp._MAG_04__testmultiplegenomes.RAST.CDS.225

30. isotetradecanoyl phosphatidylserine decarboxylase, EC 4.1.1.65
   2 H+ + psi14 => CO2 + pei14  (cytosol)
   Genes: Oleispira_sp._MAG_04__testmultiplegenomes.RAST.CDS.2108

31. isotetradecanoyl CDPdiacylglycerol sn glycerol 3 phosphate 3 phosphatidyltransferase, EC 2.7.8.5
   Glycerol 3-phosphate + cdpditdecg <=> CMP + pgpi14  (cytosol)
   Genes: Oleispira_sp._MAG_04__testmultiplegenomes.RAST.CDS.1520

32. isotetradecanoyl Phosphatidylglycerophosphate phosphohydrolase, EC 3.1.3.27
   H2O + pgpi14 => H+ + Phosphate + pgi14  (cytosol)
   Genes: Oleispira_sp._MAG_04__testmultiplegenomes.RAST.CDS.2019

33. FACOAL150anteiso, EC 6.2.1.3
   ATP + CoA + Fatty acid (Anteiso-C15:0) => Diphosphate + AMP + aipdcoa  (cytosol)
   Genes: Oleispira_sp._MAG_04__testmultiplegenomes.RAST.CDS.393 or Oleispira_sp._MAG_04__testmultiplegenomes.RAST.CDS.3849 or Oleispira_sp._MAG_04__testmultiplegenomes.RAST.CDS.3682 or Oleispira_sp._MAG_04__testmultiplegenomes.RAST.CDS.1738

34. anteisopentadecanoyl glycerol 3 phosphate O acyltransferase, EC 2.3.1.15
   Glycerol 3-phosphate + aipdcoa => CoA + 1aipdecg3p  (cytosol)
   Genes: Oleispira_sp._MAG_04__testmultiplegenomes.RAST.CDS.3343

35. anteisopentadecanoyl 1 acylglycerol 3 phosphate O acyltransferase, EC 2.3.1.51
   aipdcoa + 1aipdecg3p => H+ + CoA + paai15  (cytosol)
   Genes: Oleispira_sp._MAG_04__testmultiplegenomes.RAST.CDS.886 or Oleispira_sp._MAG_04__testmultiplegenomes.RAST.CDS.3086

36. anteisopentadecanoyl phosphatidate cytidylyltransferase, EC 2.7.7.41
   CTP + paai15 => H+ + Diphosphate + cdpdaipdecg  (cytosol)
   Genes: Oleispira_sp._MAG_04__testmultiplegenomes.RAST.CDS.1903 or Oleispira_sp._MAG_04__testmultiplegenomes.RAST.CDS.2258

37. anteisopentadecanoyl CDPdiacylglycerol serine O phosphatidyltransferase, EC 2.7.8.8
   L-Serine + cdpdaipdecg => 2 H+ + CMP + psai15  (cytosol)
   Genes: Oleispira_sp._MAG_04__testmultiplegenomes.RAST.CDS.2189 or Oleispira_sp._MAG_04__testmultiplegenomes.RAST.CDS.225

38. anteisopentadecanoyl phosphatidylserine decarboxylase, EC 4.1.1.65
   2 H+ + psai15 => CO2 + peai15  (cytosol)
   Genes: Oleispira_sp._MAG_04__testmultiplegenomes.RAST.CDS.2108

39. anteisopentadecanoyl CDPdiacylglycerol sn glycerol 3 phosphate 3 phosphatidyltransferase, EC 2.7.8.5
   Glycerol 3-phosphate + cdpdaipdecg <=> CMP + pgpai15  (cytosol)
   Genes: Oleispira_sp._MAG_04__testmultiplegenomes.RAST.CDS.1520

40. anteisopentadecanoyl Phosphatidylglycerophosphate phosphohydrolase, EC 3.1.3.27
   H2O + pgpai15 => H+ + Phosphate + pgai15  (cytosol)
   Genes: Oleispira_sp._MAG_04__testmultiplegenomes.RAST.CDS.2019

41. FACOAL150ISO, EC 6.2.1.3
   ATP + CoA + Fatty acid (Iso-C15:0) => Diphosphate + AMP + ipdcoa  (cytosol)
   Genes: Oleispira_sp._MAG_04__testmultiplegenomes.RAST.CDS.393 or Oleispira_sp._MAG_04__testmultiplegenomes.RAST.CDS.3849 or Oleispira_sp._MAG_04__testmultiplegenomes.RAST.CDS.1738 or Oleispira_sp._MAG_04__testmultiplegenomes.RAST.CDS.3682

42. isopentadecanoyl glycerol 3 phosphate O acyltransferase, EC 2.3.1.15
   Glycerol 3-phosphate + ipdcoa => CoA + 1ipdecg3p  (cytosol)
   Genes: Oleispira_sp._MAG_04__testmultiplegenomes.RAST.CDS.3343

43. isopentadecanoyl 1 acylglycerol 3 phosphate O acyltransferase, EC 2.3.1.51
   ipdcoa + 1ipdecg3p => H+ + CoA + pai15  (cytosol)
   Genes: Oleispira_sp._MAG_04__testmultiplegenomes.RAST.CDS.886 or Oleispira_sp._MAG_04__testmultiplegenomes.RAST.CDS.3086

44. isopentadecanoyl phosphatidate cytidylyltransferase, EC 2.7.7.41
   CTP + pai15 => H+ + Diphosphate + cdpdipdecg  (cytosol)
   Genes: Oleispira_sp._MAG_04__testmultiplegenomes.RAST.CDS.1903 or Oleispira_sp._MAG_04__testmultiplegenomes.RAST.CDS.2258

45. isopentadecanoyl CDPdiacylglycerol serine O phosphatidyltransferase, EC 2.7.8.8
   L-Serine + cdpdipdecg => 2 H+ + CMP + psi15  (cytosol)
   Genes: Oleispira_sp._MAG_04__testmultiplegenomes.RAST.CDS.225 or Oleispira_sp._MAG_04__testmultiplegenomes.RAST.CDS.2189

46. isopentadecanoyl phosphatidylserine decarboxylase, EC 4.1.1.65
   2 H+ + psi15 => CO2 + pei15  (cytosol)
   Genes: Oleispira_sp._MAG_04__testmultiplegenomes.RAST.CDS.2108

47. isopentadecanoyl CDPdiacylglycerol sn glycerol 3 phosphate 3 phosphatidyltransferase, EC 2.7.8.5
   Glycerol 3-phosphate + cdpdipdecg <=> CMP + pgpi15  (cytosol)
   Genes: Oleispira_sp._MAG_04__testmultiplegenomes.RAST.CDS.1520

48. isopentadecanoyl Phosphatidylglycerophosphate phosphohydrolase, EC 3.1.3.27
   H2O + pgpi15 => H+ + Phosphate + pgi15  (cytosol)
   Genes: Oleispira_sp._MAG_04__testmultiplegenomes.RAST.CDS.2019

49. FACOAL160ISO, EC 6.2.1.3
   ATP + CoA + Fatty acid (iso-C16:0) => Diphosphate + AMP + ihdcoa  (cytosol)
   Genes: Oleispira_sp._MAG_04__testmultiplegenomes.RAST.CDS.393 or Oleispira_sp._MAG_04__testmultiplegenomes.RAST.CDS.3849 or Oleispira_sp._MAG_04__testmultiplegenomes.RAST.CDS.1738 or Oleispira_sp._MAG_04__testmultiplegenomes.RAST.CDS.3682

50. isohexadecanoyl glycerol 3 phosphate O acyltransferase, EC 2.3.1.15
   Glycerol 3-phosphate + ihdcoa => CoA + 1ihdecg3p  (cytosol)
   Genes: Oleispira_sp._MAG_04__testmultiplegenomes.RAST.CDS.3343

51. isohexadecanoyl 1 acylglycerol 3 phosphate O acyltransferase, EC 2.3.1.51
   ihdcoa + 1ihdecg3p => H+ + CoA + pai16  (cytosol)
   Genes: Oleispira_sp._MAG_04__testmultiplegenomes.RAST.CDS.886 or Oleispira_sp._MAG_04__testmultiplegenomes.RAST.CDS.3086

52. isohexadecanoyl phosphatidate cytidylyltransferase, EC 2.7.7.41
   CTP + pai16 => H+ + Diphosphate + cdpdihdecg  (cytosol)
   Genes: Oleispira_sp._MAG_04__testmultiplegenomes.RAST.CDS.2258 or Oleispira_sp._MAG_04__testmultiplegenomes.RAST.CDS.1903

53. isohexadecanoyl CDPdiacylglycerol serine O phosphatidyltransferase, EC 2.7.8.8
   L-Serine + cdpdihdecg => 2 H+ + CMP + psi16  (cytosol)
   Genes: Oleispira_sp._MAG_04__testmultiplegenomes.RAST.CDS.2189 or Oleispira_sp._MAG_04__testmultiplegenomes.RAST.CDS.225

54. isohexadecanoyl phosphatidylserine decarboxylase, EC 4.1.1.65
   2 H+ + psi16 => CO2 + pei16  (cytosol)
   Genes: Oleispira_sp._MAG_04__testmultiplegenomes.RAST.CDS.2108

55. isohexadecanoyl CDPdiacylglycerol sn glycerol 3 phosphate 3 phosphatidyltransferase, EC 2.7.8.5
   Glycerol 3-phosphate + cdpdihdecg <=> CMP + pgpi16  (cytosol)
   Genes: Oleispira_sp._MAG_04__testmultiplegenomes.RAST.CDS.1520

56. isohexadecanoyl Phosphatidylglycerophosphate phosphohydrolase, EC 3.1.3.27
   H2O + pgpi16 => H+ + Phosphate + pgi16  (cytosol)
   Genes: Oleispira_sp._MAG_04__testmultiplegenomes.RAST.CDS.2019

57. FACOAL170anteiso, EC 6.2.1.3
   ATP + CoA + Fatty acid (Anteiso-C17:0) => Diphosphate + AMP + aihpdcoa  (cytosol)
   Genes: Oleispira_sp._MAG_04__testmultiplegenomes.RAST.CDS.1738 or Oleispira_sp._MAG_04__testmultiplegenomes.RAST.CDS.3682 or Oleispira_sp._MAG_04__testmultiplegenomes.RAST.CDS.3849 or Oleispira_sp._MAG_04__testmultiplegenomes.RAST.CDS.393

58. anteisoheptadecanoyl glycerol 3 phosphate O acyltransferase, EC 2.3.1.15
   Glycerol 3-phosphate + aihpdcoa => CoA + 1aihpdecg3p  (cytosol)
   Genes: Oleispira_sp._MAG_04__testmultiplegenomes.RAST.CDS.3343

59. anteisoheptadecanoyl 1 acylglycerol 3 phosphate O acyltransferase, EC 2.3.1.51
   aihpdcoa + 1aihpdecg3p => H+ + CoA + paai17  (cytosol)
   Genes: Oleispira_sp._MAG_04__testmultiplegenomes.RAST.CDS.886 or Oleispira_sp._MAG_04__testmultiplegenomes.RAST.CDS.3086

60. anteisoheptadecanoyl phosphatidate cytidylyltransferase, EC 2.7.7.41
   CTP + paai17 => H+ + Diphosphate + cdpdaihpdecg  (cytosol)
   Genes: Oleispira_sp._MAG_04__testmultiplegenomes.RAST.CDS.1903 or Oleispira_sp._MAG_04__testmultiplegenomes.RAST.CDS.2258

61. anteisoheptadecanoyl CDPdiacylglycerol serine O phosphatidyltransferase, EC 2.7.8.8
   L-Serine + cdpdaihpdecg => 2 H+ + CMP + psai17  (cytosol)
   Genes: Oleispira_sp._MAG_04__testmultiplegenomes.RAST.CDS.225 or Oleispira_sp._MAG_04__testmultiplegenomes.RAST.CDS.2189

62. anteisoheptadecanoyl phosphatidylserine decarboxylase, EC 4.1.1.65
   2 H+ + psai17 => CO2 + peai17  (cytosol)
   Genes: Oleispira_sp._MAG_04__testmultiplegenomes.RAST.CDS.2108

63. anteisoheptadecanoyl CDPdiacylglycerol sn glycerol 3 phosphate 3 phosphatidyltransferase, EC 2.7.8.5
   Glycerol 3-phosphate + cdpdaihpdecg <=> CMP + pgpai17  (cytosol)
   Genes: Oleispira_sp._MAG_04__testmultiplegenomes.RAST.CDS.1520

64. anteisoheptadecanoyl Phosphatidylglycerophosphate phosphohydrolase, EC 3.1.3.27
   H2O + pgpai17 => H+ + Phosphate + pgai17  (cytosol)
   Genes: Oleispira_sp._MAG_04__testmultiplegenomes.RAST.CDS.2019

65. FACOAL170ISO, EC 6.2.1.3
   ATP + CoA + Fatty acid (Iso-C17:0) => Diphosphate + AMP + ihpdcoa  (cytosol)
   Genes: Oleispira_sp._MAG_04__testmultiplegenomes.RAST.CDS.393 or Oleispira_sp._MAG_04__testmultiplegenomes.RAST.CDS.3849 or Oleispira_sp._MAG_04__testmultiplegenomes.RAST.CDS.3682 or Oleispira_sp._MAG_04__testmultiplegenomes.RAST.CDS.1738

66. isoheptadecanoyl glycerol 3 phosphate O acyltransferase, EC 2.3.1.15
   Glycerol 3-phosphate + ihpdcoa => CoA + 1ihpdecg3p  (cytosol)
   Genes: Oleispira_sp._MAG_04__testmultiplegenomes.RAST.CDS.3343

67. isoheptadecanoyl 1 acylglycerol 3 phosphate O acyltransferase, EC 2.3.1.51
   ihpdcoa + 1ihpdecg3p => H+ + CoA + pai17  (cytosol)
   Genes: Oleispira_sp._MAG_04__testmultiplegenomes.RAST.CDS.3086 or Oleispira_sp._MAG_04__testmultiplegenomes.RAST.CDS.886

68. isoheptadecanoyl phosphatidate cytidylyltransferase, EC 2.7.7.41
   CTP + pai17 => H+ + Diphosphate + cdpdihpdecg  (cytosol)
   Genes: Oleispira_sp._MAG_04__testmultiplegenomes.RAST.CDS.2258 or Oleispira_sp._MAG_04__testmultiplegenomes.RAST.CDS.1903

69. isoheptadecanoyl CDPdiacylglycerol serine O phosphatidyltransferase, EC 2.7.8.8
   L-Serine + cdpdihpdecg => 2 H+ + CMP + psi17  (cytosol)
   Genes: Oleispira_sp._MAG_04__testmultiplegenomes.RAST.CDS.2189 or Oleispira_sp._MAG_04__testmultiplegenomes.RAST.CDS.225

70. isoheptadecanoyl phosphatidylserine decarboxylase, EC 4.1.1.65
   2 H+ + psi17 => CO2 + pei17  (cytosol)
   Genes: Oleispira_sp._MAG_04__testmultiplegenomes.RAST.CDS.2108

71. isoheptadecanoyl CDPdiacylglycerol sn glycerol 3 phosphate 3 phosphatidyltransferase, EC 2.7.8.5
   Glycerol 3-phosphate + cdpdihpdecg <=> CMP + pgpi17  (cytosol)
   Genes: Oleispira_sp._MAG_04__testmultiplegenomes.RAST.CDS.1520

72. isoheptadecanoyl Phosphatidylglycerophosphate phosphohydrolase, EC 3.1.3.27
   H2O + pgpi17 => H+ + Phosphate + pgi17  (cytosol)
   Genes: Oleispira_sp._MAG_04__testmultiplegenomes.RAST.CDS.2019

73. 4 methyl 3 hydroxy hexanoyl ACP hydro lyase, EC 4.2.1.0
   4-methyl-3-hydroxy-hexanoyl-ACP <=> H2O + 4mthex2eACP  (cytosol)
   Genes: Oleispira_sp._MAG_04__testmultiplegenomes.RAST.CDS.2252 or Oleispira_sp._MAG_04__testmultiplegenomes.RAST.CDS.2021

74. 4 methyl trans hex 2 enoyl ACP NAD plus oxidoreductase A specific, EC 1.3.1.0
   H+ + NADH + 4mthex2eACP => NAD+ + 4mhexACP  (cytosol)
   Genes: Oleispira_sp._MAG_04__testmultiplegenomes.RAST.CDS.2962 or Oleispira_sp._MAG_04__testmultiplegenomes.RAST.CDS.1398

75. 6 methyl 3 hydroxy octanoyl ACP hydro lyase, EC 4.2.1.0
   6m3hocACP <=> H2O + 6mtoct2eACP  (cytosol)
   Genes: Oleispira_sp._MAG_04__testmultiplegenomes.RAST.CDS.2021

76. 6 methyl trans oct 2 enoyl ACP NAD plus oxidoreductase A specific, EC 1.3.1.0
   H+ + NADH + 6mtoct2eACP => NAD+ + 6mocACP  (cytosol)
   Genes: Oleispira_sp._MAG_04__testmultiplegenomes.RAST.CDS.2962 or Oleispira_sp._MAG_04__testmultiplegenomes.RAST.CDS.1398

77. 8 methyl 3 hydroxy decanoyl ACP hydro lyase, EC 4.2.1.0
   8m3hdcaACP <=> H2O + 8mtdec2eACP  (cytosol)
   Genes: Oleispira_sp._MAG_04__testmultiplegenomes.RAST.CDS.2021

78. 8 methyl trans dec 2 enoyl ACP NAD plus oxidoreductase A specific, EC 1.3.1.0
   H+ + NADH + 8mtdec2eACP => NAD+ + 8mdcaACP  (cytosol)
   Genes: Oleispira_sp._MAG_04__testmultiplegenomes.RAST.CDS.1398 or Oleispira_sp._MAG_04__testmultiplegenomes.RAST.CDS.2962

79. 10 methyl 3 hydroxy dodecanoyl ACP hydro lyase, EC 4.2.1.0
   10m3hddcaACP <=> H2O + 10mtddec2eACP  (cytosol)
   Genes: Oleispira_sp._MAG_04__testmultiplegenomes.RAST.CDS.2252 or Oleispira_sp._MAG_04__testmultiplegenomes.RAST.CDS.2021

80. 10 methyl trans dodec 2 enoyl ACP NAD plus oxidoreductase A specific, EC 1.3.1.0
   H+ + NADH + 10mtddec2eACP => NAD+ + 10mddcaACP  (cytosol)
   Genes: Oleispira_sp._MAG_04__testmultiplegenomes.RAST.CDS.1398 or Oleispira_sp._MAG_04__testmultiplegenomes.RAST.CDS.2962

81. 12 methyl 3 hydroxy tetra decanoyl ACP hydro lyase, EC 4.2.1.0
   12m3hmyrsACP <=> H2O + 12mtmrs2eACP  (cytosol)
   Genes: Oleispira_sp._MAG_04__testmultiplegenomes.RAST.CDS.2021

82. 12 methyl trans tetra dec 2 enoyl ACP NAD plus oxidoreductase A specific, EC 1.3.1.0
   H+ + NADH + 12mtmrs2eACP => NAD+ + 12mmyrsACP  (cytosol)
   Genes: Oleispira_sp._MAG_04__testmultiplegenomes.RAST.CDS.1398 or Oleispira_sp._MAG_04__testmultiplegenomes.RAST.CDS.2962

83. 14 methyl 3 hydroxy hexa decanoyl ACP hydro lyase, EC 4.2.1.0
   14m3hpalmACP <=> H2O + 14mtpalm2eACP  (cytosol)
   Genes: Oleispira_sp._MAG_04__testmultiplegenomes.RAST.CDS.2252 or Oleispira_sp._MAG_04__testmultiplegenomes.RAST.CDS.2021

84. 14 methyl trans hexa dec 2 enoyl ACP NAD plus oxidoreductase A specific, EC 1.3.1.0
   H+ + NADH + 14mtpalm2eACP => NAD+ + 14mpalmACP  (cytosol)
   Genes: Oleispira_sp._MAG_04__testmultiplegenomes.RAST.CDS.2962 or Oleispira_sp._MAG_04__testmultiplegenomes.RAST.CDS.1398

85. 5 methyl 3 hydroxy hexanoyl ACP hydro lyase, EC 4.2.1.0
   5m3hhexACP <=> H2O + 5mthex2eACP  (cytosol)
   Genes: Oleispira_sp._MAG_04__testmultiplegenomes.RAST.CDS.2252 or Oleispira_sp._MAG_04__testmultiplegenomes.RAST.CDS.2021

86. 5 methyl trans hex 2 enoyl ACP NAD plus oxidoreductase A specific, EC 1.3.1.0
   H+ + NADH + 5mthex2eACP => NAD+ + 5mhexACP  (cytosol)
   Genes: Oleispira_sp._MAG_04__testmultiplegenomes.RAST.CDS.1398 or Oleispira_sp._MAG_04__testmultiplegenomes.RAST.CDS.2962

87. 7 methyl 3 hydroxy octanoyl ACP hydro lyase, EC 4.2.1.0
   7m3hocACP <=> H2O + 7mtoct2eACP  (cytosol)
   Genes: Oleispira_sp._MAG_04__testmultiplegenomes.RAST.CDS.2252 or Oleispira_sp._MAG_04__testmultiplegenomes.RAST.CDS.2021

88. 7 methyl trans oct 2 enoyl ACP NAD plus oxidoreductase A specific, EC 1.3.1.0
   H+ + NADH + 7mtoct2eACP => NAD+ + 7mocACP  (cytosol)
   Genes: Oleispira_sp._MAG_04__testmultiplegenomes.RAST.CDS.2962 or Oleispira_sp._MAG_04__testmultiplegenomes.RAST.CDS.1398

89. 9 methyl 3 hydroxy decanoyl ACP hydro lyase, EC 4.2.1.0
   9m3hdcaACP <=> H2O + 9mtdec2eACP  (cytosol)
   Genes: Oleispira_sp._MAG_04__testmultiplegenomes.RAST.CDS.2021

90. 9 methyl trans dec 2 enoyl ACP NAD plus oxidoreductase A specific, EC 1.3.1.0
   H+ + NADH + 9mtdec2eACP => NAD+ + 9mdcaACP  (cytosol)
   Genes: Oleispira_sp._MAG_04__testmultiplegenomes.RAST.CDS.2962 or Oleispira_sp._MAG_04__testmultiplegenomes.RAST.CDS.1398

91. 11 methyl 3 hydroxy dodecanoyl ACP hydro lyase, EC 4.2.1.0
   11m3hddcaACP <=> H2O + 11mtddec2eACP  (cytosol)
   Genes: Oleispira_sp._MAG_04__testmultiplegenomes.RAST.CDS.2021 or Oleispira_sp._MAG_04__testmultiplegenomes.RAST.CDS.2252

92. 11 methyl trans dodec 2 enoyl ACP NAD plus oxidoreductase A specific, EC 1.3.1.0
   H+ + NADH + 11mtddec2eACP => NAD+ + 11mddcaACP  (cytosol)
   Genes: Oleispira_sp._MAG_04__testmultiplegenomes.RAST.CDS.1398 or Oleispira_sp._MAG_04__testmultiplegenomes.RAST.CDS.2962

93. 13 methyl 3 hydroxy tetra decanoyl ACP hydro lyase, EC 4.2.1.0
   13m3hmyrsACP <=> H2O + 13mtmrs2eACP  (cytosol)
   Genes: Oleispira_sp._MAG_04__testmultiplegenomes.RAST.CDS.2021

94. 13 methyl trans tetra dec 2 enoyl ACP NAD plus oxidoreductase A specific, EC 1.3.1.0
   H+ + NADH + 13mtmrs2eACP => NAD+ + 13mmyrsACP  (cytosol)
   Genes: Oleispira_sp._MAG_04__testmultiplegenomes.RAST.CDS.1398 or Oleispira_sp._MAG_04__testmultiplegenomes.RAST.CDS.2962

95. 15 methyl 3 hydroxy hexa decanoyl ACP hydro lyase, EC 4.2.1.0
   15m3hpalmACP <=> H2O + 15mtpalm2eACP  (cytosol)
   Genes: Oleispira_sp._MAG_04__testmultiplegenomes.RAST.CDS.2021 or Oleispira_sp._MAG_04__testmultiplegenomes.RAST.CDS.2252

96. 15 methyl trans hexa dec 2 enoyl ACP NAD plus oxidoreductase A specific, EC 1.3.1.0
   H+ + NADH + 15mtpalm2eACP => NAD+ + 15mpalmACP  (cytosol)
   Genes: Oleispira_sp._MAG_04__testmultiplegenomes.RAST.CDS.2962 or Oleispira_sp._MAG_04__testmultiplegenomes.RAST.CDS.1398

97. 4 methyl trans pent 2 enoyl ACP NAD plus oxidoreductase A specific, EC 1.3.1.0
   H+ + NADH + 4mtpent2eACP => NAD+ + 4mpentACP  (cytosol)
   Genes: Oleispira_sp._MAG_04__testmultiplegenomes.RAST.CDS.2962 or Oleispira_sp._MAG_04__testmultiplegenomes.RAST.CDS.1398

98. 6 methyl trans hept 2 enoyl ACP NAD plus oxidoreductase A specific, EC 1.3.1.0
   H+ + NADH + 6mthept2eACP => NAD+ + 6mheptACP  (cytosol)
   Genes: Oleispira_sp._MAG_04__testmultiplegenomes.RAST.CDS.1398 or Oleispira_sp._MAG_04__testmultiplegenomes.RAST.CDS.2962

99. 8 methyl trans non 2 enoyl ACP NAD plus oxidoreductase A specific, EC 1.3.1.0
   H+ + NADH + 8mtnon2eACP => NAD+ + 8mnonACP  (cytosol)
   Genes: Oleispira_sp._MAG_04__testmultiplegenomes.RAST.CDS.1398 or Oleispira_sp._MAG_04__testmultiplegenomes.RAST.CDS.2962

100. 10 methyl trans undec 2 enoyl ACP NAD plus oxidoreductase A specific, EC 1.3.1.0
   H+ + NADH + 10mtundec2eACP => NAD+ + 10mundecACP  (cytosol)
   Genes: Oleispira_sp._MAG_04__testmultiplegenomes.RAST.CDS.2962 or Oleispira_sp._MAG_04__testmultiplegenomes.RAST.CDS.1398

101. 12 methyl trans tridec 2 enoyl ACP NAD plus oxidoreductase A specific, EC 1.3.1.0
   H+ + NADH + 12mttritec2eACP => NAD+ + 12mtridecACP  (cytosol)
   Genes: Oleispira_sp._MAG_04__testmultiplegenomes.RAST.CDS.2962 or Oleispira_sp._MAG_04__testmultiplegenomes.RAST.CDS.1398

102. 14 methyl trans pentadec 2 enoyl ACP NAD plus oxidoreductase A specific, EC 1.3.1.0
   H+ + NADH + 14mtpentdec2eACP => NAD+ + 14mpentdecACP  (cytosol)
   Genes: Oleispira_sp._MAG_04__testmultiplegenomes.RAST.CDS.2962 or Oleispira_sp._MAG_04__testmultiplegenomes.RAST.CDS.1398

103. Acyl carrier protein acetyltransferase
   CoA + Myristoyl-ACP (n-C14:0ACP) <=> Tetradecanoyl-CoA (n-C14:0CoA) + ACP  (cytosol)
   Genes: Oleispira_sp._MAG_04__testmultiplegenomes.RAST.CDS.2632

104. stearyl ACP acyl carrier protein transferase, EC 2.3.1.3
   H+ + CoA + Octadecanoyl-ACP (n-C18:0ACP) <=> ACP + Stearoyl-CoA (n-C18:0CoA)  (cytosol)
   Genes: Oleispira_sp._MAG_04__testmultiplegenomes.RAST.CDS.2632

105. acyl acyl carrier protein synthetase n C14 1, EC 6.2.1.20
   ATP + ACP + Tetradecenoate (n-C14:1) => 2 H+ + Diphosphate + AMP + Cis-tetradec-7-enoyl-[acyl-carrier protein] (n-C14:1)  (cytosol)
   Genes: Oleispira_sp._MAG_04__testmultiplegenomes.RAST.CDS.2630

106. 1 tetradec 7 enoyl sn glycerol 3 phosphate O acyltransferase n C14 1, EC 2.3.1.51
   H+ + Cis-tetradec-7-enoyl-[acyl-carrier protein] (n-C14:1) + 1-tetradec-7-enoyl-sn-glycerol 3-phosphate => ACP + 1,2-ditetradec-7-enoyl-sn-glycerol 3-phosphate  (cytosol)
   Genes: Oleispira_sp._MAG_04__testmultiplegenomes.RAST.CDS.886 or Oleispira_sp._MAG_04__testmultiplegenomes.RAST.CDS.3086

107. palmitate acyl carrier protein ligase, EC 6.2.1.20
   ATP + Hexadecanoate (n-C16:0) + ACP => 2 H+ + Diphosphate + AMP + Palmitoyl-ACP (n-C16:0ACP)  (cytosol)
   Genes: Oleispira_sp._MAG_04__testmultiplegenomes.RAST.CDS.576

108. 3 Oxooctodecanoyl ACP malonyl acyl carrier protein C acyltransferase decarboxylating, EC 2.3.1.0
   Palmitoyl-ACP (n-C16:0ACP) + Malonyl-[acyl-carrier protein] => CO2 + ACP + 3ooctdecACP  (cytosol)
   Genes: Oleispira_sp._MAG_04__testmultiplegenomes.RAST.CDS.2629 or Oleispira_sp._MAG_04__testmultiplegenomes.RAST.CDS.3797

109. 3 Hydroxyoctodecanoyl ACP NADP plus oxidoreductase, EC 1.1.1.0
   H+ + NADPH + 3ooctdecACP <=> NADP+ + 3hoctdecACP  (cytosol)
   Genes: Oleispira_sp._MAG_04__testmultiplegenomes.RAST.CDS.2631

110. trans Octodec 2 enoyl ACP hydro lyase, EC 4.2.1.0
   3hoctdecACP <=> H2O + Trans-octadec-2-enoyl-[acyl-carrier protein]  (cytosol)
   Genes: Oleispira_sp._MAG_04__testmultiplegenomes.RAST.CDS.2252

111. 3 hydroxyacyl acyl carrier protein dehydratase n C18 0, EC 4.2.1.61
   (R)-3-Hydroxyoctadecanoyl-[acyl-carrier protein] <=> H2O + Trans-octadec-2-enoyl-[acyl-carrier protein]  (cytosol)
   Genes: Oleispira_sp._MAG_04__testmultiplegenomes.RAST.CDS.2252

112. enoyl acyl carrier protein reductase NADH n C18 0, EC 1.3.1.9
   H+ + NADH + Trans-octadec-2-enoyl-[acyl-carrier protein] <=> NAD+ + Octadecanoyl-ACP (n-C18:0ACP)  (cytosol)
   Genes: Oleispira_sp._MAG_04__testmultiplegenomes.RAST.CDS.1398 or Oleispira_sp._MAG_04__testmultiplegenomes.RAST.CDS.2962

113. 1 octadecanoyl sn glycerol 3 phosphate O acyltransferase n C18 0, EC 2.3.1.51
   2 H+ + Octadecanoyl-ACP (n-C18:0ACP) + 1-octadecanoyl-sn-glycerol 3-phosphate => ACP + 1,2-dioctadecanoyl-sn-glycerol 3-phosphate  (cytosol)
   Genes: Oleispira_sp._MAG_04__testmultiplegenomes.RAST.CDS.3086 or Oleispira_sp._MAG_04__testmultiplegenomes.RAST.CDS.886

114. acyl acyl carrier protein synthetase n C16 1, EC 6.2.1.20
   ATP + ACP + Hexadecenoate (n-C16:1) => 2 H+ + Diphosphate + AMP + Cis-hexadec-9-enoyl-[acyl-carrier protein] (n-C16:1)  (cytosol)
   Genes: Oleispira_sp._MAG_04__testmultiplegenomes.RAST.CDS.576 or Oleispira_sp._MAG_04__testmultiplegenomes.RAST.CDS.2630

115. 1 hexadec 7 enoyl sn glycerol 3 phosphate O acyltransferase n C16 1, EC 2.3.1.51
   H+ + Cis-hexadec-9-enoyl-[acyl-carrier protein] (n-C16:1) + 1-hexadec-9-enoyl-sn-glycerol 3-phosphate => ACP + 1,2-dihexadec-9-enoyl-sn-glycerol 3-phosphate  (cytosol)
   Genes: Oleispira_sp._MAG_04__testmultiplegenomes.RAST.CDS.3086 or Oleispira_sp._MAG_04__testmultiplegenomes.RAST.CDS.886

116. laurate acyl carrier protein ligase, EC 6.2.1.20
   ATP + ACP + Dodecanoate (n-C12:0) => H+ + Diphosphate + AMP + Dodecanoyl-ACP (n-C12:0ACP)  (cytosol)
   Genes: Oleispira_sp._MAG_04__testmultiplegenomes.RAST.CDS.2630 or Oleispira_sp._MAG_04__testmultiplegenomes.RAST.CDS.576

117. 1 tetradecanoyl sn glycerol 3 phosphate O acyltransferase n C12 0, EC 2.3.1.51
   H+ + Dodecanoyl-ACP (n-C12:0ACP) + 1-dodecanoyl-sn-glycerol 3-phosphate => ACP + 1,2-didodecanoyl-sn-glycerol 3-phosphate  (cytosol)
   Genes: Oleispira_sp._MAG_04__testmultiplegenomes.RAST.CDS.3086 or Oleispira_sp._MAG_04__testmultiplegenomes.RAST.CDS.886